Folate Metabolism in an organism or community that the file does not name
Subsystem of GCF_001421705 (apachecolab/GEM-Generation-Pipeline), a genome-scale metabolic model of an organism or community that the file does not name. It holds 13 reactions and 15 genes.
The model file names no subsystems; reactions are grouped by the subsystem or pathway that their identifiers have in BiGG, VMH, KEGG or MetaCyc, so a group may be only a fragment of its pathway.

- 2-Amino-4-hydroxy-6-(erythro-1,2,3-trihydroxypropyl)dihydropteridine triphosphate + 3 H2O -> Dihydroneopterin + 2 H+ + 3 Phosphate in the cytosol. Alkaline phosphatase  Dihydroneopterin (EC 3.1.3.1), encoded by WP_055837852.1.
- Glycolaldehyde + H2O + NAD+ -> Glycolate + 2 H+ + NADH in the cytosol. Glycolaldehyde dehydrogenase (EC 1.2.1.21), encoded by WP_055835035.1 or WP_055835392.1 or WP_055838538.1.
- 2 Amino 4 hydroxy 6 hydroxymethyl 7 8 dihydropteridine + ATP -> 2 Amino 4 hydroxy 6 hydroxymethyl 7 8 dihydropteridine diphosphate + AMP + H+ in the cytosol. 2-amino-4-hydroxy-6-hydroxymethyldihydropteridine diphosphokinase, encoded by WP_055842356.1.
- 2 Amino 4 hydroxy 6 hydroxymethyl 7 8 dihydropteridine diphosphate + 4-Aminobenzoate -> Dihydropteroate + Diphosphate in the cytosol. Dihydropteroate synthase (EC 2.5.1.15), encoded by WP_055842803.1.
- 5-Formyltetrahydrofolate + ATP -> ADP + 5,10-Methenyltetrahydrofolate + Phosphate in the cytosol. 5 formethyltetrahydrofolate cyclo ligase (EC 6.3.3.2), encoded by WP_055840703.1.
- H2O + 5,10-Methenyltetrahydrofolate <-> 10-Formyltetrahydrofolate + H+ in the cytosol. Methenyltetrahydrofolate cyclohydrolase (EC 1.5.1.15, 3.5.4.9), encoded by WP_055838003.1.
- 10-Formyltetrahydrofolate + H2O -> Formate + H+ + 5,6,7,8-Tetrahydrofolate in the cytosol. Formyltetrahydrofolate deformylase (EC 3.5.1.10), encoded by WP_055841151.1.
- Glycine + NAD+ + 5,6,7,8-Tetrahydrofolate -> CO2 + 5,10-Methylenetetrahydrofolate + NADH + Ammonium in the cytosol. Glycine Cleavage System (EC 1.4.4.2, 1.8.1.4, 2.1.2.10), encoded by WP_055838018.1 or WP_055838774.1 or (WP_055838018.1 and WP_055838905.1) or (WP_055838774.1 and WP_055838905.1).
- 5,10-Methylenetetrahydrofolate + NADP+ <-> 5,10-Methenyltetrahydrofolate + NADPH in the cytosol. Methylenetetrahydrofolate dehydrogenase (NADP) (EC 1.5.1.5), encoded by WP_055838003.1.
- H2O + 5,10-Methenyltetrahydrofolate -> 5-Formyltetrahydrofolate + H+ in the cytosol. Tetrahydrofolate aminomethyltransferase (EC 2.1.2.10), encoded by WP_055842067.1.
- 5,10-Methylenetetrahydrofolate + NAD+ -> 5,10-Methenyltetrahydrofolate + NADH in the cytosol. Methylenetetrahydrofolate dehydrogenase  NAD (EC 1.5.1.15), encoded by WP_055839368.1.
- 2 H+ + 5,10-Methylenetetrahydrofolate + NADH -> 5-Methyltetrahydrofolate + NAD+ in the cytosol. 5,10-methylenetetrahydrofolate reductase (NADH) (EC 1.5.1.20), encoded by WP_055835175.1.
- 2 H+ + 5,10-Methylenetetrahydrofolate + NADPH -> 5-Methyltetrahydrofolate + NADP+ in the cytosol. 5 10 methylenetetrahydrofolatereductase  NADPH (EC 1.5.1.20), encoded by WP_055835175.1.